One subsystem of 24_shewanella_putrefaciens_gca_003315425 (hariszaf/metabolic_toy_model), a genome-scale metabolic model of an organism or community that the file does not name: 26 reactions and 32 genes.
The model file names no subsystems; reactions are grouped by the subsystem or pathway that their identifiers have in BiGG, VMH, KEGG or MetaCyc, so a group may be only a fragment of its pathway.

1. ATP:L-aspartate 4-phosphotransferase, EC 2.7.2.4
   ATP + L-Aspartate <=> ADP + 4-Phospho-L-aspartate  (cytosol)
   Genes: ENSB:BeA-u_iQuogIP4i or ENSB:i_prYKu5LEaRGHd or ENSB:VpRGpeY_oo3O1B6 or ENSB:Ly11Yy6qs-hIVMn

2. L-Aspartate-4-semialdehyde:NADP+ oxidoreductase (phosphorylating), EC 1.2.1.11
   NADPH + H+ + 4-Phospho-L-aspartate => NADP + Phosphate + L-Aspartate4-semialdehyde  (cytosol)
   Genes: ENSB:p8ADoPrhGnSpyWA

3. L-Homoserine:NAD+ oxidoreductase, EC 1.1.1.3
   NAD + L-Homoserine <=> NADH + H+ + L-Aspartate4-semialdehyde  (cytosol)
   Genes: ENSB:Ly11Yy6qs-hIVMn or ENSB:VpRGpeY_oo3O1B6

4. L-Homoserine:NADP+ oxidoreductase, EC 1.1.1.3
   NADP + L-Homoserine <=> NADPH + H+ + L-Aspartate4-semialdehyde  (cytosol)
   Genes: ENSB:Ly11Yy6qs-hIVMn or ENSB:VpRGpeY_oo3O1B6

5. ATP:(R)-glycerate 3-phosphotransferase, EC 2.7.1.31
   ATP + Glycerate => ADP + H+ + 3-Phosphoglycerate  (cytosol)
   Genes: ENSB:b1VUb01m41rC0gG

6. 3-Phospho-D-glycerate:NAD+ 2-oxidoreductase, EC 1.1.1.95
   NAD + 3-Phosphoglycerate <=> NADH + H+ + 3-Phosphonooxypyruvate  (cytosol)
   Genes: ENSB:Mn800ilEkvlDhvp or ENSB:olaw5WLt3zpIOYh or ENSB:5Z0ozxZuQhgEYlb

7. 3-Phosphoserine:2-oxoglutarate aminotransferase, EC 2.6.1.52
   2-Oxoglutarate + phosphoserine <=> L-Glutamate + 3-Phosphonooxypyruvate  (cytosol)
   Genes: ENSB:DTM4fwCtZzaUysm

8. Aminoacetone:oxygen oxidoreductase(deaminating)(flavin-containing), EC 1.4.3.21, 1.4.3.4
   H2O + O2 + Aminoacetone => NH3 + H2O2 + 2-Oxopropanal  (cytosol)
   Genes: ENSB:NsWIQK_LEPoM65h

9. ATP:L-homoserine O-phosphotransferase, EC 2.7.1.39
   ATP + L-Homoserine => ADP + H+ + O-Phospho-L-homoserine  (cytosol)
   Genes: ENSB:QbeSEvpgNNg91FR

10. O-phospho-L-homoserine phosphate-lyase (adding water;L-threonine-forming), EC 4.2.3.1, 4.2.99.2
   H2O + O-Phospho-L-homoserine => Phosphate + L-Threonine  (cytosol)
   Genes: ENSB:rI2_3p6k0xVdD82

11. L-threonine ammonia-lyase (2-oxobutanoate-forming), EC 4.3.1.19
   L-Threonine => NH3 + 2-Oxobutyrate  (cytosol)
   Genes: ENSB:iN2O6nCjq0dGyT1

12. L-Threonine:NAD+ oxidoreductase, EC 1.1.1.103
   NAD + L-Threonine <=> NADH + H+ + L-2-Amino-acetoacetate  (cytosol)
   Genes: ENSB:c6joGHwQiBE0xc5

13. L-threonine acetaldehyde-lyase (glycine-forming), EC 4.1.2.5
   L-Threonine <=> Glycine + Acetaldehyde  (cytosol)
   Genes: ENSB:UBdhLTwHwdTvWqb

14. 5,10-Methylenetetrahydrofolate:glycine hydroxymethyltransferase, EC 2.1.2.1
   H2O + Glycine + 5-10-Methylenetetrahydrofolate <=> L-Serine + Tetrahydrofolate  (cytosol)
   Genes: ENSB:0vJE-_qBahIb96E

15. L-serine ammonia-lyase, EC 4.2.1.13, 4.3.1.17, 4.3.1.19
   L-Serine => NH3 + Pyruvate  (cytosol)
   Genes: ENSB:iN2O6nCjq0dGyT1 or (ENSB:yVA6Oh9GMkpXclD and ENSB:yVA6Oh9GMkpXclD)

16. L-Serine:pyruvate aminotransferase, EC 2.6.1.51
   Pyruvate + L-Serine <=> L-Alanine + Hydroxypyruvate  (cytosol)
   Genes: ENSB:-USblp0tmgBihtM

17. L-serine hydro-lyase [adding 1-C-(indol-3-yl)glycerol 3-phosphate; L-tryptophan and glyceraldehyde-3-phosphate-forming], EC 4.2.1.20
   L-Serine + Indoleglycerol phosphate => H2O + L-Tryptophan + Glyceraldehyde3-phosphate  (cytosol)
   Genes: ENSB:HOeiduTLakaDO7Y and ENSB:ziSrl10r2gfTLU5

18. S-aminomethyldihydrolipoylprotein:(6S)-tetrahydrofolate aminomethyltransferase (ammonia-forming), EC 2.1.2.10
   Tetrahydrofolate + S-Aminomethyldihydrolipoylprotein => NH3 + 5-10-Methylenetetrahydrofolate + Dihydrolipolprotein  (cytosol)
   Genes: ENSB:ZYEFoJd_kg5OrjO and ENSB:Mb3ZplVMY2nBiD-

19. dihydrolipoylprotein:NAD+ oxidoreductase, EC 1.8.1.4
   NAD + Dihydrolipolprotein <=> NADH + H+ + Lipoylprotein  (cytosol)
   Genes: ENSB:mBLvjgSovuJbR7o

20. glycine:lipoylprotein oxidoreductase (decarboxylating and acceptor-aminomethylating), EC 1.4.4.2
   Glycine + H+ + Lipoylprotein => CO2 + S-Aminomethyldihydrolipoylprotein  (cytosol)
   Genes: ENSB:v12nqHHbdmiRCwj

21. L-Allothreonine acetaldehyde-lyase, EC 4.1.2.48, 4.1.2.49, 4.1.2.5
   L-Allothreonine <=> Glycine + Acetaldehyde  (cytosol)
   Genes: ENSB:UBdhLTwHwdTvWqb

22. Acetyl-CoA:glycine C-acetyltransferase, EC 2.3.1.29
   Acetyl-CoA + Glycine => CoA + L-2-Amino-acetoacetate  (cytosol)
   Genes: ENSB:a1RqoBx-25-czH2

23. O-phospho-L-serine phosphohydrolase, EC 3.1.3.3
   H2O + phosphoserine => Phosphate + L-Serine  (cytosol)
   Genes: ENSB:rrUFUOS3kSScml4

24. choline dehydrogenase, EC 1.1.1.1
   NAD + Choline <=> NADH + H+ + Betaine aldehyde  (cytosol)
   Genes: ENSB:eTRveLqGKD0siKY or ENSB:HsrbK0UCiGfUXY0 or ENSB:oxP_IkVQ1lK8o-j or ENSB:4PE3TXJiaE1vSmI

25. p-cumic alcohol:NAD+ oxidoreductase, EC 1.2.1.8
   H2O + NAD + Betaine aldehyde => NADH + 2 H+ + BET  (cytosol)
   Genes: ENSB:wBR7UMQqe1zuah5

26. p-Cumic alcohol:NADP+ oxidoreductase, EC 1.2.1.8
   H2O + NADP + Betaine aldehyde => NADPH + 2 H+ + BET  (cytosol)
   Genes: ENSB:wBR7UMQqe1zuah5

Genes: ENSB:wBR7UMQqe1zuah5, ENSB:iN2O6nCjq0dGyT1, ENSB:yVA6Oh9GMkpXclD, ENSB:mBLvjgSovuJbR7o, ENSB:BeA-u_iQuogIP4i, ENSB:i_prYKu5LEaRGHd, ENSB:VpRGpeY_oo3O1B6, ENSB:Ly11Yy6qs-hIVMn, ENSB:b1VUb01m41rC0gG, ENSB:0vJE-_qBahIb96E, ENSB:NsWIQK_LEPoM65h, ENSB:p8ADoPrhGnSpyWA, ENSB:-USblp0tmgBihtM, ENSB:QbeSEvpgNNg91FR, ENSB:rrUFUOS3kSScml4, ENSB:rI2_3p6k0xVdD82, ENSB:v12nqHHbdmiRCwj, ENSB:Mn800ilEkvlDhvp, ENSB:olaw5WLt3zpIOYh, ENSB:5Z0ozxZuQhgEYlb, ENSB:ZYEFoJd_kg5OrjO, ENSB:Mb3ZplVMY2nBiD-, ENSB:c6joGHwQiBE0xc5, ENSB:UBdhLTwHwdTvWqb, ENSB:eTRveLqGKD0siKY, ENSB:HsrbK0UCiGfUXY0, ENSB:oxP_IkVQ1lK8o-j, ENSB:4PE3TXJiaE1vSmI, ENSB:HOeiduTLakaDO7Y, ENSB:ziSrl10r2gfTLU5, ENSB:a1RqoBx-25-czH2, ENSB:DTM4fwCtZzaUysm

Subsystem: Glycine, serine and threonine metabolism